Fatty acid biosynthesis in Streptococcus parasanguinis ATCC 15912
Subsystem of KBase model GCF_000164675.2, a genome-scale metabolic model of Streptococcus parasanguinis ATCC 15912. It holds 18 reactions and 7 genes.
The model file names no subsystems; reactions are grouped by the subsystem or pathway that their identifiers have in BiGG, VMH, KEGG or MetaCyc, so a group may be only a fragment of its pathway.

- ATP + H2CO3 + Holo-[carboxylase] ⇌ ADP + Phosphate + H+ + Carboxybiotin-carboxyl-carrier protein in the cytosol. biotin-carboxyl-carrier-protein:carbon-dioxide ligase (ADP-forming) (EC 6.3.4.14), encoded by HMPREF0833_RS09795 and accB and birA. KEGG R04385.
- CoA + H+ + hexadecanoyl-acp ⇌ Palmitoyl-CoA + ACP in the cytosol. [Acyl-carrier-protein] acetyltransferase, encoded by fabD.
- H+ + Malonyl-CoA + ACP ⇌ CoA + Malonyl-acyl-carrierprotein- in the cytosol. Malonyl-CoA:[acyl-carrier-protein] S-malonyltransferase (EC 2.3.1.39, 2.3.1.85, 2.3.1.86), encoded by fabD. KEGG R01626.
- Butyryl-ACP + Malonyl-acyl-carrierprotein- → CO2 + 3-Oxohexanoyl-[acp] + ACP in the cytosol. butyryl-[acyl-carrier protein]:malonyl-[acyl-carrier-protein] C-acyltransferase (decarboxylating) (EC 2.3.1.179, 2.3.1.180, 2.3.1.41), encoded by fabF and HMPREF0833_RS09755. KEGG R04952.
- NADP + D-3-Hydroxyhexanoyl-[acp] ⇌ NADPH + 3-Oxohexanoyl-[acp] in the cytosol. (3R)-3-Hydroxyhexanoyl-[acyl-carrier-protein]:NADP+ oxidoreductase (EC 1.1.1.100, 2.3.1.85, 2.3.1.86), encoded by fabG. KEGG R04953.
- Acetyl-CoA + ACP ⇌ CoA + Acetyl-ACP in the cytosol. acetyl-CoA:[acyl-carrier-protein] S-acetyltransferase (EC 2.3.1.179, 2.3.1.180, 2.3.1.38), encoded by HMPREF0833_RS09755 and fabF. KEGG R01624.
- Malonyl-acyl-carrierprotein- + Acetyl-ACP → CO2 + Acetoacetyl-ACP + ACP in the cytosol. Acyl-[acyl-carrier-protein]:malonyl-[acyl-carrier-protein] C-acyltransferase (decarboxylating) (EC 2.3.1.179, 2.3.1.180, 2.3.1.41), encoded by fabF and HMPREF0833_RS09755. KEGG R04355.
- NADP + (R)-3-Hydroxybutanoyl-[acyl-carrier protein] ⇌ NADPH + Acetoacetyl-ACP in the cytosol. (3R)-3-Hydroxybutanoyl-[acyl-carrier protein]:NADP+ oxidoreductase (EC 1.1.1.100, 2.3.1.85, 2.3.1.86), encoded by fabG. KEGG R04533.
- H+ + Hexanoyl-ACP + Malonyl-acyl-carrierprotein- → CO2 + 3-oxooctanoyl-acp + ACP in the cytosol. hexanoyl-[acyl-carrier protein]:malonyl-[acyl-carrier-protein] C-acyltransferase (decarboxylating) (EC 2.3.1.179, 2.3.1.180, 2.3.1.41), encoded by HMPREF0833_RS09755 and fabF. KEGG R04957.
- NADP + (R)-3-Hydroxyoctanoyl-[acyl-carrier protein] ⇌ NADPH + H+ + 3-oxooctanoyl-acp in the cytosol. (3R)-3-Hydroxyoctanoyl-[acyl-carrier-protein]:NADP+ oxidoreductase (EC 1.1.1.100, 2.3.1.85, 2.3.1.86), encoded by fabG. KEGG R04536.
- Decanoyl-ACP + Malonyl-acyl-carrierprotein- → CO2 + 3-oxododecanoyl-acp + ACP in the cytosol. Decanoyl-[acyl-carrier protein]:malonyl-[acyl-carrier-protein] C-acyltransferase (decarboxylating) (EC 2.3.1.179, 2.3.1.180, 2.3.1.41), encoded by fabF and HMPREF0833_RS09755. KEGG R04963.
- NADP + D-3-Hydroxydodecanoyl-[acp] ⇌ NADPH + 3-oxododecanoyl-acp in the cytosol. (3R)-3-Hydroxydodecanoyl-[acyl-carrier-protein]:NADP+ oxidoreductase (EC 1.1.1.100, 2.3.1.85, 2.3.1.86), encoded by fabG. KEGG R04964.
- Dodecanoyl-ACP + Malonyl-acyl-carrierprotein- → CO2 + 3-oxotetradecanoyl-acp + ACP in the cytosol. dodecanoyl-[acyl-carrier-protein]:malonyl-[acyl-carrier-protein] C-acyltransferase (decarboxylating) (EC 2.3.1.179, 2.3.1.180, 2.3.1.41), encoded by fabF and HMPREF0833_RS09755. KEGG R04726.
- NADP + HMA ⇌ NADPH + 3-oxotetradecanoyl-acp in the cytosol. (3R)-3-Hydroxytetradecanoyl-[acyl-carrier-protein]:NADP+ oxidoreductase (EC 1.1.1.100, 2.3.1.85, 2.3.1.86), encoded by fabG. KEGG R04566.
- Myristoyl-ACP + Malonyl-acyl-carrierprotein- → CO2 + 3-oxohexadecanoyl-acp + ACP in the cytosol. Tetradecanoyl-[acyl-carrier protein]:malonyl-[acyl-carrier-protein] C-acyltransferase (decarboxylating) (EC 2.3.1.179, 2.3.1.180, 2.3.1.41), encoded by HMPREF0833_RS09755 and fabF. KEGG R04968.
- NADP + R-3-hydroxypalmitoyl-acyl-carrierprotein- ⇌ NADPH + 3-oxohexadecanoyl-acp in the cytosol. (3R)-3-Hydroxypalmitoyl-[acyl-carrier-protein]:NADP+ oxidoreductase (EC 1.1.1.100, 2.3.1.85, 2.3.1.86), encoded by fabG. KEGG R04543.
- Octanoyl-ACP + Malonyl-acyl-carrierprotein- → CO2 + 3-oxodecanoyl-acp + ACP in the cytosol. Octanoyl-[acyl-carrier protein]:malonyl-[acyl-carrier-protein] C-acyltransferase (decarboxylating) (EC 2.3.1.179, 2.3.1.180, 2.3.1.41), encoded by HMPREF0833_RS09755 and fabF. KEGG R04960.
- NADP + (R)-3-Hydroxydecanoyl-[acyl-carrier protein] ⇌ NADPH + H+ + 3-oxodecanoyl-acp in the cytosol. (3R)-3-Hydroxydecanoyl-[acyl-carrier-protein]:NADP+ oxidoreductase (EC 1.1.1.100, 2.3.1.85, 2.3.1.86), encoded by fabG. KEGG R04534.

Genes: fabF, HMPREF0833_RS09755, HMPREF0833_RS09795, accB, birA, fabD, fabG